One subsystem of Path2Models BMID000000142150, a genome-scale metabolic model of Deinococcus peraridilitoris (strain DSM 19664 / LMG 22246 / CIP 109416 / KR-200): 19 reactions and 32 genes.
The model assigns no subsystems; reactions are grouped by the KEGG pathway of their KEGG reaction, so a group may be only a fragment of its pathway. Arrows are two-way because the pipeline did not curate directions.

- H2O + crotonoyl-CoA(4-) <=> (S)-3-hydroxybutanoyl-CoA(4-) in the intracellular. (S)-3-Hydroxybutanoyl-CoA hydro-lyase (EC 4.2.1.-, 4.2.1.116, 4.2.1.17, 4.2.1.55), encoded by Deipe_2597 or Deipe_3243 or Deipe_3375.
- H(+) + NADH(2-) + acetoacetyl-CoA(4-) <=> (S)-3-hydroxybutanoyl-CoA(4-) + NAD(+) in the intracellular. (S)-3-Hydroxybutanoyl-CoA:NAD+ oxidoreductase (EC 1.1.1.157, 1.1.1.211, 1.1.1.35), encoded by Deipe_1204 or Deipe_3799 or Deipe_0570 or Deipe_0816.
- H(+) + acetoacetyl-CoA(4-) + NADPH <=> (S)-3-hydroxybutanoyl-CoA(4-) + NADP(+) in the intracellular. (S)-3-Hydroxybutanoyl-CoA:NADP+ oxidoreductase (EC 1.1.1.157, 1.1.1.35), encoded by Deipe_0570 or Deipe_0816 or Deipe_1204 or Deipe_3799.
- 2 H(+) + succinate(2-) + NADPH <=> 4-oxobutanoate + H2O + NADP(+) in the intracellular. Succinate-semialdehyde:NADP+ oxidoreductase (EC 1.2.1.16, 1.2.1.79), encoded by Deipe_3925.
- 2 H(+) + NADH(2-) + succinate(2-) <=> 4-oxobutanoate + H2O + NAD(+) in the intracellular. Succinate-semialdehyde:NAD+ oxidoreductase (EC 1.2.1.16, 1.2.1.24), encoded by Deipe_3925.
- (R)-3-hydroxybutanoate + NAD(+) <=> H(+) + NADH(2-) + acetoacetate in the intracellular. (R)-3-Hydroxybutanoate:NAD+ oxidoreductase (EC 1.1.1.30), encoded by Deipe_2010.
- acetoacetate + acetyl-CoA(4-) <=> (3S)-3-hydroxy-3-methylglutaryl-CoA(5-) in the intracellular. (S)-3-hydroxy-3-methylglutaryl-CoA acetoacetate-lyase (acetyl-CoA-forming) (EC 4.1.3.4), encoded by Deipe_3145.
- acetoacetate + succinyl-CoA(5-) <=> acetoacetyl-CoA(4-) + succinate(2-) in the intracellular. succinyl-CoA:acetoacetate CoA-transferase (EC 2.8.3.5), encoded by Deipe_2022 or Deipe_2023.
- CoA + acetoacetyl-CoA(4-) <=> 2 acetyl-CoA(4-) in the intracellular. Acetyl-CoA:acetyl-CoA C-acetyltransferase (EC 2.3.1.16, 2.3.1.9), encoded by Deipe_0179 or Deipe_0568 or Deipe_1203.
- CoA + pyruvate <=> acetyl-CoA(4-) + formate in the intracellular. Acetyl-CoA:formate C-acetyltransferase (EC 1.97.1.4, 2.3.1.54), encoded by Deipe_0855 or Deipe_0857 or Deipe_0915 or Deipe_1175 or Deipe_1178 or Deipe_2773 or Deipe_2774.
- H(+) + CO(2) + reduced ferredoxin + acetyl-CoA(4-) <=> CoA + oxidized ferredoxin + pyruvate in the intracellular. pyruvate:ferredoxin 2-oxidoreductase (CoA-acetylating) (EC 1.2.7.-, 1.2.7.1), encoded by Deipe_0855 or Deipe_0857 or Deipe_0915 or Deipe_1175 or Deipe_1178 or Deipe_2773 or Deipe_2774.
- H(+) + 2 pyruvate <=> CO(2) + 2-acetyllactate in the intracellular. pyruvate:pyruvate acetaldehydetransferase (decarboxylating) (EC 2.2.1.6, 4.1.3.18), encoded by Deipe_0013 or Deipe_0014.
- (R)-malate(2-) + NAD(+) <=> NADH(2-) + CO(2) + pyruvate in the intracellular. (R)-Malate:NAD+ oxidoreductase (decarboxylating) (EC 1.1.1.83), encoded by Deipe_0861.
- 4-oxobutanoate + L-alanine zwitterion <=> 4-aminobutanoate + pyruvate in the intracellular. 4-aminobutyrate transaminase (pyruvate dependent) (EC 2.6.1.-, 2.6.1.96), encoded by Deipe_3653.
- 4-oxobutanoate + L-glutamate <=> 4-aminobutanoate + 2-oxoglutarate in the intracellular. 4-aminobutanoate:2-oxoglutarate aminotransferase (EC 2.6.1.19), encoded by Deipe_3653.
- succinate(2-) + Ubiquinone <=> Ubiquinol + fumarate(2-) in the intracellular. Succinate:ubiquinone oxidoreductase (EC 1.3.5.1), encoded by Deipe_2853 or Deipe_2854 or Deipe_2855 or Deipe_2856.
- H2O + crotonoyl-CoA(4-) <=> (R)-3-hydroxybutanoyl-CoA(4-) in the intracellular. (3R)-3-Hydroxybutanoyl-CoA hydro-lyase (EC 1.1.1.36, 4.2.1.55), encoded by Deipe_3375.
- ATP + butyrate <=> butanoyl phosphate(2-) + ADP in the intracellular. ATP:butanoate 1-phosphotransferase (EC 2.7.2.7), encoded by Deipe_0328.
- CoA + butanoyl phosphate(2-) <=> butanoyl-CoA + phosphate in the intracellular. butanoyl-CoA:phosphate butanoyltransferase (EC 2.3.1.19), encoded by Deipe_0327.

Genes: Deipe_1204, Deipe_3799, Deipe_0570, Deipe_0816, Deipe_2597, Deipe_3243, Deipe_3375, Deipe_0179, Deipe_0568, Deipe_1203, Deipe_3145, Deipe_2010, Deipe_2022, Deipe_2023, Deipe_3925, Deipe_3653, Deipe_0013, Deipe_0014, Deipe_0327, Deipe_0328, Deipe_0861, Deipe_0855, Deipe_0857, Deipe_0915, Deipe_1175, Deipe_1178, Deipe_2773, Deipe_2774, Deipe_2853, Deipe_2854, Deipe_2855, Deipe_2856

Subsystem: Butanoate metabolism